AGORA2 Bacillus cereus SJ1: Transport, extracellular (part 2 of 2)
Organism: Bacillus cereus SJ1
200 reactions and 217 genes.

- ATP [cytosol] + Glycyl-L-glutamate [extracellular space] + H2O [cytosol] => ADP [cytosol] + Glycyl-L-glutamate [cytosol] + H+ [cytosol] + phosphate [cytosol]. Glycyl-L-glutamate transport via ABC system, encoded by (BCSJ1_RS14165 or BCSJ1_RS11520 or BCSJ1_RS03070) or (BCSJ1_RS15570 or BCSJ1_RS05835 or BCSJ1_RS11530 or BCSJ1_RS19655 or BCSJ1_RS14175 or BCSJ1_RS03080) or (BCSJ1_RS11525 or BCSJ1_RS03075 or BCSJ1_RS14170 or BCSJ1_RS03390) or (BCSJ1_RS19620 or BCSJ1_RS11510 or BCSJ1_RS22595 or BCSJ1_RS13310 or BCSJ1_RS09685 or BCSJ1_RS21550 or BCSJ1_RS13290 or BCSJ1_RS18155 or BCSJ1_RS22085 or BCSJ1_RS03410 or BCSJ1_RS14185 or BCSJ1_RS03095 or BCSJ1_RS19615 or BCSJ1_RS21355 or BCSJ1_RS03090).
- Glycylleucine [extracellular space] + H+ [extracellular space] => Glycylleucine [cytosol] + H+ [cytosol]. Transport of Glycylleucine by the Apical Pept1 Amino Acid Transporters, encoded by (BCSJ1_RS03070 or BCSJ1_RS11520 or BCSJ1_RS14165) or (BCSJ1_RS05835 or BCSJ1_RS15570 or BCSJ1_RS11530 or BCSJ1_RS19655 or BCSJ1_RS03080 or BCSJ1_RS14175) or (BCSJ1_RS03390 or BCSJ1_RS14170 or BCSJ1_RS03075 or BCSJ1_RS11525) or (BCSJ1_RS14185 or BCSJ1_RS03410 or BCSJ1_RS22085 or BCSJ1_RS03090 or BCSJ1_RS21355 or BCSJ1_RS19615 or BCSJ1_RS03095 or BCSJ1_RS22595 or BCSJ1_RS11510 or BCSJ1_RS19620 or BCSJ1_RS18155 or BCSJ1_RS13310 or BCSJ1_RS09685 or BCSJ1_RS21550 or BCSJ1_RS13290).
- ATP [cytosol] + Glycyl-L-methionine [extracellular space] + H2O [cytosol] => ADP [cytosol] + Glycyl-L-methionine [cytosol] + H+ [cytosol] + phosphate [cytosol]. Glycyl-L-methionine transport via ABC system, encoded by (BCSJ1_RS14165 or BCSJ1_RS03070 or BCSJ1_RS11520) or (BCSJ1_RS03080 or BCSJ1_RS14175 or BCSJ1_RS15570 or BCSJ1_RS05835 or BCSJ1_RS11530 or BCSJ1_RS19655) or (BCSJ1_RS03390 or BCSJ1_RS14170 or BCSJ1_RS11525 or BCSJ1_RS03075) or (BCSJ1_RS21355 or BCSJ1_RS03095 or BCSJ1_RS19615 or BCSJ1_RS03090 or BCSJ1_RS03410 or BCSJ1_RS22085 or BCSJ1_RS14185 or BCSJ1_RS13310 or BCSJ1_RS09685 or BCSJ1_RS13290 or BCSJ1_RS21550 or BCSJ1_RS18155 or BCSJ1_RS19620 or BCSJ1_RS22595 or BCSJ1_RS11510).
- ATP [cytosol] + Glycylphenylalanine [extracellular space] + H2O [cytosol] => ADP [cytosol] + Glycylphenylalanine [cytosol] + H+ [cytosol] + phosphate [cytosol]. Glycyl-L-phenylalanine transport via ABC system, encoded by (BCSJ1_RS14165 or BCSJ1_RS03070 or BCSJ1_RS11520) or (BCSJ1_RS03080 or BCSJ1_RS14175 or BCSJ1_RS15570 or BCSJ1_RS05835 or BCSJ1_RS11530 or BCSJ1_RS19655) or (BCSJ1_RS03075 or BCSJ1_RS11525 or BCSJ1_RS03390 or BCSJ1_RS14170) or (BCSJ1_RS18155 or BCSJ1_RS09685 or BCSJ1_RS13310 or BCSJ1_RS21550 or BCSJ1_RS13290 or BCSJ1_RS11510 or BCSJ1_RS22595 or BCSJ1_RS19620 or BCSJ1_RS03090 or BCSJ1_RS19615 or BCSJ1_RS03095 or BCSJ1_RS21355 or BCSJ1_RS14185 or BCSJ1_RS22085 or BCSJ1_RS03410).
- ATP [cytosol] + Glycylproline [extracellular space] + H2O [cytosol] => ADP [cytosol] + Glycylproline [cytosol] + H+ [cytosol] + phosphate [cytosol]. Glycyl-L-proline transport via ABC system, encoded by (BCSJ1_RS03070 or BCSJ1_RS11520 or BCSJ1_RS14165) or (BCSJ1_RS03080 or BCSJ1_RS14175 or BCSJ1_RS11530 or BCSJ1_RS19655 or BCSJ1_RS05835 or BCSJ1_RS15570) or (BCSJ1_RS03390 or BCSJ1_RS14170 or BCSJ1_RS03075 or BCSJ1_RS11525) or (BCSJ1_RS11510 or BCSJ1_RS22595 or BCSJ1_RS19620 or BCSJ1_RS18155 or BCSJ1_RS13310 or BCSJ1_RS09685 or BCSJ1_RS13290 or BCSJ1_RS21550 or BCSJ1_RS14185 or BCSJ1_RS03410 or BCSJ1_RS22085 or BCSJ1_RS03090 or BCSJ1_RS21355 or BCSJ1_RS19615 or BCSJ1_RS03095).
- ATP [cytosol] + Glycyl-L-tyrosine [extracellular space] + H2O [cytosol] => ADP [cytosol] + Glycyl-L-tyrosine [cytosol] + H+ [cytosol] + phosphate [cytosol]. Glycyl-L-tyrosine transport via ABC system, encoded by (BCSJ1_RS14165 or BCSJ1_RS03070 or BCSJ1_RS11520) or (BCSJ1_RS19655 or BCSJ1_RS11530 or BCSJ1_RS05835 or BCSJ1_RS15570 or BCSJ1_RS03080 or BCSJ1_RS14175) or (BCSJ1_RS03390 or BCSJ1_RS14170 or BCSJ1_RS11525 or BCSJ1_RS03075) or (BCSJ1_RS22085 or BCSJ1_RS03410 or BCSJ1_RS14185 or BCSJ1_RS03095 or BCSJ1_RS19615 or BCSJ1_RS21355 or BCSJ1_RS03090 or BCSJ1_RS19620 or BCSJ1_RS22595 or BCSJ1_RS11510 or BCSJ1_RS13310 or BCSJ1_RS09685 or BCSJ1_RS13290 or BCSJ1_RS21550 or BCSJ1_RS18155).
- Glycine [extracellular space] + H+ [extracellular space] <=> Glycine [cytosol] + H+ [cytosol]. Glycine Reversible Transport via Proton Symport, encoded by 699184.4.677_7.peg.
- H2O [extracellular space] <=> H2O [cytosol]. H2O Transport via Diffusion, no gene assigned.
- Hydrogen sulfide [extracellular space] <=> Hydrogen sulfide [cytosol]. h2s transport (diffusion), no gene assigned.
- ATP [cytosol] + H2O [cytosol] + Protoheme [extracellular space] => ADP [cytosol] + H+ [cytosol] + Protoheme [cytosol] + phosphate [cytosol]. Heme transport via ABC system (EC 3.6.3.41), no gene assigned.
- ATP [cytosol] + H2O [cytosol] + hexanesulfonate [extracellular space] => ADP [cytosol] + H+ [cytosol] + hexanesulfonate [cytosol] + phosphate [cytosol]. hexanesulfonate transport via ABC system, encoded by BCSJ1_RS04145 and BCSJ1_RS04150 and BCSJ1_RS04140.
- ATP [cytosol] + H2O [cytosol] + Hg2+ [cytosol] => ADP [cytosol] + H+ [cytosol] + Hg2+ [extracellular space] + phosphate [cytosol]. Mercury (Hg+2) ABC transporter, encoded by BCSJ1_RS19180 or BCSJ1_RS07955.
- H+ [extracellular space] + L-histidine [extracellular space] <=> H+ [cytosol] + L-histidine [cytosol]. L-histidine reversible transport via proton symport, no gene assigned.
- Hypoxanthine [extracellular space] => Hypoxanthine [cytosol]. Hypoxanthine transport irreversible, encoded by BCSJ1_RS03230 or BCSJ1_RS15340.
- ATP [cytosol] + H2O [cytosol] + L-isoleucine [extracellular space] => ADP [cytosol] + H+ [cytosol] + L-isoleucine [cytosol] + phosphate [cytosol]. L-isoleucine transport via ABC system, encoded by 699184.4.295_22.peg or 699184.4.296_25.peg or 699184.4.297_24.peg or 699184.4.298_23.peg or 699184.4.299_26.peg.
- H+ [extracellular space] + L-isoleucine [extracellular space] <=> H+ [cytosol] + L-isoleucine [cytosol]. L-isoleucine reversible transport via proton symport, encoded by BCSJ1_RS09580 or BCSJ1_RS13595 or BCSJ1_RS15580 or BCSJ1_RS07320 or BCSJ1_RS03250.
- L-isoleucine [extracellular space] + Sodium [extracellular space] => L-isoleucine [cytosol] + Sodium [cytosol]. Transport of L-Isoleucine  via Sodium Symport, encoded by 699184.4.2046_27.peg or 699184.4.277_27.peg or 699184.4.278_27.peg or 699184.4.2951_27.peg or 699184.4.3398_27.peg or 699184.4.679_28.peg or 699184.4.680_27.peg.
- H+ [extracellular space] + Inosine [extracellular space] <=> H+ [cytosol] + Inosine [cytosol]. Inosine Transport in via Proton Symport, Reversible, encoded by BCSJ1_RS17755 or BCSJ1_RS03645.
- ATP [cytosol] + H2O [cytosol] + Isethionic acid [extracellular space] => ADP [cytosol] + H+ [cytosol] + Isethionic acid [cytosol] + phosphate [cytosol]. isethionate transport via ABC system, encoded by BCSJ1_RS04145 and BCSJ1_RS04140 and BCSJ1_RS04150.
- Isoniazid [extracellular space] <=> Isoniazid [cytosol]. Isoniazid permease, no gene assigned.
- L-cysteate(1-) [extracellular space] + ATP [cytosol] + H2O [cytosol] => L-cysteate(1-) [cytosol] + ADP [cytosol] + H+ [cytosol] + phosphate [cytosol]. L-cysteate transport via ABC system, encoded by BCSJ1_RS04150 and BCSJ1_RS04140 and BCSJ1_RS04145.
- ATP [cytosol] + H2O [cytosol] + L-leucine [extracellular space] => ADP [cytosol] + H+ [cytosol] + L-leucine [cytosol] + phosphate [cytosol]. L-leucine transport via ABC system, encoded by 699184.4.295_22.peg or 699184.4.296_25.peg or 699184.4.297_24.peg or 699184.4.298_23.peg or 699184.4.299_26.peg.
- H+ [extracellular space] + L-leucine [extracellular space] <=> H+ [cytosol] + L-leucine [cytosol]. L-leucine reversible transport via proton symport, encoded by BCSJ1_RS13595 or BCSJ1_RS15580 or BCSJ1_RS07320 or BCSJ1_RS09580 or BCSJ1_RS03250.
- L-leucine [extracellular space] + Sodium [extracellular space] => L-leucine [cytosol] + Sodium [cytosol]. Transport of L-Leucine via Sodium Symport, encoded by 699184.4.2046_27.peg or 699184.4.277_27.peg or 699184.4.278_27.peg or 699184.4.2951_27.peg or 699184.4.3398_27.peg or 699184.4.679_28.peg or 699184.4.680_27.peg.
- H+ [extracellular space] + L-lysine [cytosol] <=> H+ [cytosol] + L-lysine [extracellular space]. L-lysine transport out via proton antiport reversible, encoded by BCSJ1_RS00535 or BCSJ1_RS04270 or BCSJ1_RS16935 or BCSJ1_RS02895.
- H+ [extracellular space] + L-lactate [extracellular space] <=> H+ [cytosol] + L-lactate [cytosol]. L-Lactate Reversible Transport via Proton Symport, encoded by BCSJ1_RS11230 or BCSJ1_RS03625.
- ATP [cytosol] + H2O [cytosol] + Maltohexaose [extracellular space] => ADP [cytosol] + H+ [cytosol] + Maltohexaose [cytosol] + phosphate [cytosol]. maltohexaose transport via ABC system, encoded by BCSJ1_RS21865 or BCSJ1_RS21860 or BCSJ1_RS21885 or BCSJ1_RS21870.
- ATP [cytosol] + H2O [cytosol] + maltotriose [extracellular space] => ADP [cytosol] + H+ [cytosol] + maltotriose [cytosol] + phosphate [cytosol]. Maltotriose transport via ABC system (EC 3.6.3), encoded by BCSJ1_RS21860 and BCSJ1_RS21865 and BCSJ1_RS21885 and BCSJ1_RS21870.
- ATP [cytosol] + H2O [cytosol] + Maltose [extracellular space] => ADP [cytosol] + H+ [cytosol] + Maltose [cytosol] + phosphate [cytosol]. maltose transport via ABC system (EC 3.6.3.19), encoded by BCSJ1_RS21885 or (BCSJ1_RS21860 and BCSJ1_RS21865 and BCSJ1_RS21870).
- Maltose [extracellular space] + Phosphoenolpyruvate [cytosol] => Maltose 6-phosphate [cytosol] + Pyruvate [cytosol]. maltose transport via PEP:Pyr PTS, encoded by unknown gene and BCSJ1_RS18965 and BCSJ1_RS18965 and BCSJ1_RS16420.
- D-Mannose [extracellular space] + Phosphoenolpyruvate [cytosol] => D-Mannose 6-phosphate [cytosol] + Pyruvate [cytosol]. D-mannose transport via PEP:Pyr PTS, encoded by unknown genes and BCSJ1_RS16420 and unknown genes.
- methanol [extracellular space] <=> methanol [cytosol]. Methanol Diffusion, no gene assigned.
- ATP [cytosol] + H2O [cytosol] + L-methionyl-L-alanine [extracellular space] => ADP [cytosol] + H+ [cytosol] + L-methionyl-L-alanine [cytosol] + phosphate [cytosol]. L-methionyl-L-alanine transport via ABC system, encoded by (BCSJ1_RS14165 or BCSJ1_RS11520 or BCSJ1_RS03070) or (BCSJ1_RS11530 or BCSJ1_RS19655 or BCSJ1_RS05835 or BCSJ1_RS15570 or BCSJ1_RS14175 or BCSJ1_RS03080) or (BCSJ1_RS11525 or BCSJ1_RS03075 or BCSJ1_RS14170 or BCSJ1_RS03390) or (BCSJ1_RS18155 or BCSJ1_RS21550 or BCSJ1_RS09685 or BCSJ1_RS13310 or BCSJ1_RS13290 or BCSJ1_RS22595 or BCSJ1_RS11510 or BCSJ1_RS19620 or BCSJ1_RS03090 or BCSJ1_RS21355 or BCSJ1_RS03095 or BCSJ1_RS19615 or BCSJ1_RS14185 or BCSJ1_RS03410 or BCSJ1_RS22085).
- ATP [cytosol] + H2O [cytosol] + D-Methionine [extracellular space] => ADP [cytosol] + H+ [cytosol] + D-Methionine [cytosol] + phosphate [cytosol]. D-methionine transport via ABC system, encoded by unknown gene and (BCSJ1_RS18670 or BCSJ1_RS19705 or BCSJ1_RS26925 or BCSJ1_RS26930) and (BCSJ1_RS18665 or BCSJ1_RS19715 or BCSJ1_RS26935).
- ATP [cytosol] + H2O [cytosol] + L-Methionine Sulfoxide [extracellular space] => ADP [cytosol] + H+ [cytosol] + L-Methionine Sulfoxide [cytosol] + phosphate [cytosol]. L-methionine S-oxide transport via ABC system, encoded by unknown gene and (BCSJ1_RS26935 or BCSJ1_RS19715 or BCSJ1_RS18665) and (BCSJ1_RS26925 or BCSJ1_RS26930 or BCSJ1_RS19705 or BCSJ1_RS18670).
- ATP [cytosol] + H2O [cytosol] + L-methionine-R-sulfoxide [extracellular space] => ADP [cytosol] + H+ [cytosol] + L-methionine-R-sulfoxide [cytosol] + phosphate [cytosol]. L-methionine R-oxide transport via ABC system, encoded by (BCSJ1_RS18665 or BCSJ1_RS26935 or BCSJ1_RS19715) and (BCSJ1_RS19705 or BCSJ1_RS26930 or BCSJ1_RS26925 or BCSJ1_RS18670) and unknown gene.
- ATP [cytosol] + H2O [cytosol] + L-methionine [extracellular space] => ADP [cytosol] + H+ [cytosol] + L-methionine [cytosol] + phosphate [cytosol]. L-methionine transport via ABC system, encoded by 699184.4.3171_28.peg or 699184.4.3172_27.peg or 699184.4.3173_26.peg or 699184.4.4079_23.peg or 699184.4.4080_24.peg or 699184.4.4081_25.peg or 699184.4.4306_23.peg or 699184.4.4307_24.peg or 699184.4.5693_25.peg or 699184.4.5694_25.peg or 699184.4.5695_24.peg or 699184.4.5696_23.peg or 699184.4.5697_23.peg.
- H+ [extracellular space] + L-methionine [extracellular space] <=> H+ [cytosol] + L-methionine [cytosol]. L-methionine reversible transport via proton symport, encoded by 699184.4.2958.peg.
- Menaquinone 8 [cytosol] <=> Menaquinone 8 [extracellular space]. Menaquinone Secretion/ Uptake (Menaquinone 8), no gene assigned.
- D-Mannitol [extracellular space] + Phosphoenolpyruvate [cytosol] => D-Mannitol 1-phosphate [cytosol] + Pyruvate [cytosol]. mannitol transport via PEP:Pyr PTS, encoded by unknown genes and BCSJ1_RS16420 and unknown gene.
- ATP [cytosol] + H2O [cytosol] + Mn2+ [extracellular space] => ADP [cytosol] + H+ [cytosol] + Mn2+ [cytosol] + phosphate [cytosol]. manganese transport via ABC system (EC 3.6.3.35), encoded by BCSJ1_RS18285 and unknown gene and BCSJ1_RS18280 and BCSJ1_RS18275.
- H+ [extracellular space] + Mn2+ [extracellular space] => H+ [cytosol] + Mn2+ [cytosol]. manganese transport in via proton symport, encoded by BCSJ1_RS21600.
- ATP [cytosol] + H2O [cytosol] + Molybdate [extracellular space] => ADP [cytosol] + H+ [cytosol] + Molybdate [cytosol] + phosphate [cytosol]. molybdate transport via ABC system (EC 3.6.3.29), encoded by BCSJ1_RS19570.
- ATP [cytosol] + H2O [cytosol] + 3-(n-Morpholino)Propanesulfonic Acid [extracellular space] => ADP [cytosol] + H+ [cytosol] + 3-(n-Morpholino)Propanesulfonic Acid [cytosol] + phosphate [cytosol]. MOPS transport via ABC system, encoded by BCSJ1_RS04145 and BCSJ1_RS04140 and BCSJ1_RS04150.
- Menaquinone 7 [cytosol] => Menaquinone 7 [extracellular space]. Menaquinone 7 secretion, no gene assigned.
- ATP [cytosol] + H2O [cytosol] + methanesulfonate [extracellular space] => ADP [cytosol] + H+ [cytosol] + methanesulfonate [cytosol] + phosphate [cytosol]. methanesulfonate transport via ABC system (periplasm), encoded by BCSJ1_RS04145 and BCSJ1_RS04150 and BCSJ1_RS04140.
- Nicotinate [extracellular space] => Nicotinate [cytosol]. Uptake of Nicotinic Acid, encoded by 699184.4.1192.peg.
- H+ [extracellular space] + Sodium [cytosol] <=> H+ [cytosol] + Sodium [extracellular space]. Sodium Proton Antiporter (H:Na Is 1:1), encoded by (BCSJ1_RS08430 or BCSJ1_RS07360) or BCSJ1_RS15660 or (BCSJ1_RS06735 or BCSJ1_RS03205) or (BCSJ1_RS18805 and (BCSJ1_RS06735 or BCSJ1_RS03205)).
- Ammonium [extracellular space] <=> Ammonium [cytosol]. Transport of Ammonium ion (EC 3.2.1.18), no gene assigned.
- NMN [extracellular space] => NMN [cytosol]. NMN permease, encoded by 699184.4.4279_8.peg.
- H+ [extracellular space] + Nitrate [extracellular space] => H+ [cytosol] + Nitrate [cytosol]. nitrate transport in via proton symport, encoded by BCSJ1_RS09150.
- Nitrite [cytosol] + Nitrate [extracellular space] => Nitrite [extracellular space] + Nitrate [cytosol]. nitrate transport in via nitrite antiport, encoded by 699184.4.1953_9.peg.
- O2 [extracellular space] => O2 [cytosol]. O2 transport in via diffusion, no gene assigned.
- H+ [extracellular space] + Orotate [extracellular space] => H+ [cytosol] + Orotate [cytosol]. Orotate Transporter, no gene assigned.
- oxalate(2-) [cytosol] => oxalate(2-) [extracellular space]. Oxalate secretion by diffusion, no gene assigned.
- ATP [cytosol] + H2O [cytosol] + Lead [cytosol] => ADP [cytosol] + H+ [cytosol] + Lead [extracellular space] + phosphate [cytosol]. Lead (Pb+2) ABC transporter, encoded by BCSJ1_RS07955 or BCSJ1_RS19180.
- Pimelate [extracellular space] <=> Pimelate [cytosol]. pimelate transport via diffusion, reversible, no gene assigned.
- ATP [cytosol] + H2O [cytosol] + phosphate [extracellular space] => ADP [cytosol] + H+ [cytosol] + 2 phosphate [cytosol]. phosphate transport via ABC system (EC 3.6.3.27), encoded by (BCSJ1_RS04860 or BCSJ1_RS20550) and BCSJ1_RS04845 and (BCSJ1_RS04855 or BCSJ1_RS20545) and (BCSJ1_RS20540 or BCSJ1_RS04850).
- H+ [extracellular space] + phosphate [extracellular space] => H+ [cytosol] + phosphate [cytosol]. PIt6b irreversible, encoded by BCSJ1_RS13535.
- 3 Sodium [extracellular space] + phosphate [extracellular space] => 3 Sodium [cytosol] + phosphate [cytosol]. PIt7ir, encoded by BCSJ1_RS15495.
- Sodium [extracellular space] + (R)-Pantothenate [extracellular space] => Sodium [cytosol] + (R)-Pantothenate [cytosol]. Pantothenate sodium symporter, encoded by 699184.4.2435_1.peg or 699184.4.2838_1.peg or 699184.4.5544.peg.
- H+ [cytosol] + Diphosphate [cytosol] => H+ [extracellular space] + Diphosphate [extracellular space]. Diphosphate export via proton symport, encoded by BCSJ1_RS13535.
- L-proline [extracellular space] <=> L-proline [cytosol]. Transport of Proline via Pat4, encoded by BCSJ1_RS17010.
- H+ [extracellular space] + L-proline [extracellular space] => H+ [cytosol] + L-proline [cytosol]. L proline transport in via proton symport, encoded by BCSJ1_RS17010.
- Sodium [extracellular space] + L-proline [extracellular space] => Sodium [cytosol] + L-proline [cytosol]. Na+/Proline-L Symporter, encoded by BCSJ1_RS11280.
- ATP [cytosol] + H2O [cytosol] + Putrescine [extracellular space] => ADP [cytosol] + H+ [cytosol] + phosphate [cytosol] + Putrescine [cytosol]. Putrescine-ABC transport (EC 3.6.3.31), encoded by unknown gene and BCSJ1_RS11025 and BCSJ1_RS11020 and BCSJ1_RS11030 and unknown genes and BCSJ1_RS11035.
- ATP [cytosol] + H2O [cytosol] + Ubiquinone-8 [extracellular space] => ADP [cytosol] + H+ [cytosol] + phosphate [cytosol] + Ubiquinone-8 [cytosol]. Ubiquinone-8 uptake via ABC transporter, no gene assigned.
- H+ [extracellular space] + Riboflavin [extracellular space] <=> H+ [cytosol] + Riboflavin [cytosol]. riboflavin transport in via proton symport reversible, encoded by BCSJ1_RS01110.
- ATP [cytosol] + H2O [cytosol] + Riboflavin [extracellular space] => ADP [cytosol] + H+ [cytosol] + phosphate [cytosol] + Riboflavin [cytosol]. Riboflavin Transport (ATP Dependent), encoded by 699184.4.240.peg.
- Phosphoenolpyruvate [cytosol] + Salicin [extracellular space] => Pyruvate [cytosol] + Salicin 6-phosphate [cytosol]. salicin transport via PEP:Pyr PTS, encoded by BCSJ1_RS16420 and unknown genes.
- Phosphoenolpyruvate [cytosol] + D-glucitol [extracellular space] => Pyruvate [cytosol] + D-Sorbitol 6-phosphate [cytosol]. D sorbitol transport via PEPPyr PTS, encoded by unknown gene and BCSJ1_RS16420 and unknown genes.
- H+ [extracellular space] + sulfate [extracellular space] <=> H+ [cytosol] + sulfate [cytosol]. sulfate transport in via proton symport, encoded by BCSJ1_RS03425 or BCSJ1_RS22245 or BCSJ1_RS04470.
- ATP [cytosol] + H2O [cytosol] + Spermidine [extracellular space] => ADP [cytosol] + H+ [cytosol] + phosphate [cytosol] + Spermidine [cytosol]. spermidine transport via ABC system (EC 3.6.3.31), encoded by unknown genes and BCSJ1_RS11035 and BCSJ1_RS11025 and unknown gene and BCSJ1_RS11020 and BCSJ1_RS11030.
- H+ [extracellular space] + Succinate [extracellular space] <=> H+ [cytosol] + Succinate [cytosol]. succinate transport via proton symport, no gene assigned.
- Phosphoenolpyruvate [cytosol] + Sucrose [extracellular space] => Pyruvate [cytosol] + Sucrose 6-phosphate [cytosol]. sucrose transport via PEP:Pyr PTS (EC 2.7.1.69), encoded by unknown gene and BCSJ1_RS16420 and unknown genes.
- ATP [cytosol] + H2O [cytosol] + sulfoacetate [extracellular space] => ADP [cytosol] + H+ [cytosol] + phosphate [cytosol] + sulfoacetate [cytosol]. sulfoacetate transport via ABC system, encoded by BCSJ1_RS04140 and BCSJ1_RS04150 and BCSJ1_RS04145.
- ATP [cytosol] + H2O [cytosol] + Taurine [extracellular space] => ADP [cytosol] + H+ [cytosol] + phosphate [cytosol] + Taurine [cytosol]. taurine transport via ABC system (EC 3.6.3.36), encoded by BCSJ1_RS04140 and BCSJ1_RS04150 and BCSJ1_RS04145.
- H+ [extracellular space] + Thymidine [extracellular space] <=> H+ [cytosol] + Thymidine [cytosol]. Thymidine Transport in via Proton Symport Reversible, encoded by BCSJ1_RS17755 or BCSJ1_RS03645.
- ATP [cytosol] + H2O [cytosol] + Thiamin [extracellular space] => ADP [cytosol] + H+ [cytosol] + phosphate [cytosol] + Thiamin [cytosol]. thiamine transport via ABC system, encoded by 699184.4.3318_25.peg or 699184.4.3319_24.peg or 699184.4.3320_23.peg or 699184.4.3321_23.peg or 699184.4.3322_23.peg or 699184.4.4153_24.peg or 699184.4.4154_23.peg or 699184.4.4155_25.peg or 699184.4.4419_25.peg.
- H+ [extracellular space] + L-threonine [extracellular space] <=> H+ [cytosol] + L-threonine [cytosol]. L-threonine reversible transport via proton symport, no gene assigned.
- Phosphoenolpyruvate [cytosol] + Trehalose [extracellular space] => Pyruvate [cytosol] + alpha,alpha-Trehalose 6-phosphate [cytosol]. trehalose transport via PEP:Pyr PTS (EC 2.7.1.69), encoded by unknown gene and BCSJ1_RS03525 and BCSJ1_RS03525 and BCSJ1_RS16420.
- H+ [extracellular space] + uracil [extracellular space] => H+ [cytosol] + uracil [cytosol]. uracil transport in via proton symport, encoded by BCSJ1_RS23130.
- H+ [extracellular space] + Uridine [extracellular space] <=> H+ [cytosol] + Uridine [cytosol]. Uridine Transport in via Proton Symport Reversible, encoded by BCSJ1_RS03645 or BCSJ1_RS17755.
- ATP [cytosol] + H2O [cytosol] + L-valine [extracellular space] => ADP [cytosol] + H+ [cytosol] + phosphate [cytosol] + L-valine [cytosol]. L-valine transport via ABC system, encoded by 699184.4.295_22.peg or 699184.4.296_25.peg or 699184.4.297_24.peg or 699184.4.298_23.peg or 699184.4.299_26.peg.
- H+ [extracellular space] + L-valine [extracellular space] <=> H+ [cytosol] + L-valine [cytosol]. L-valine reversible transport via proton symport, encoded by BCSJ1_RS07320 or BCSJ1_RS13595 or BCSJ1_RS15580 or BCSJ1_RS09580 or BCSJ1_RS03250.
- Sodium [extracellular space] + L-valine [extracellular space] => Sodium [cytosol] + L-valine [cytosol]. L-Valine Transport in via Sodium Symport, encoded by 699184.4.2046_27.peg or 699184.4.277_27.peg or 699184.4.278_27.peg or 699184.4.2951_27.peg or 699184.4.3398_27.peg or 699184.4.679_28.peg or 699184.4.680_27.peg.
- H+ [extracellular space] + Xanthine [extracellular space] => H+ [cytosol] + Xanthine [cytosol]. xanthine transport in via proton symport, encoded by 699184.4.1169.peg or 699184.4.147.peg.
- L-glutamate [extracellular space] + Sodium [extracellular space] => L-glutamate [cytosol] + Sodium [cytosol]. Major Facilitator (Mfs) Tcdb:2.A.18.6.3, encoded by BCSJ1_RS13865 or BCSJ1_RS17665.
- Chloride [extracellular space] <=> Chloride [cytosol]. Major Facilitator(MFS) TCDB:2.A.1.14.6, no gene assigned.
- H+ [extracellular space] + L-serine [extracellular space] => H+ [cytosol] + L-serine [cytosol]. Major Facilitator (Mfs) Tcdb:2.A.18.8.1, encoded by BCSJ1_RS06545.
- L-serine [extracellular space] <=> L-serine [cytosol]. Major Facilitator (Mfs) Tcdb:2.A.1.44.1, encoded by 699184.4.1399_12.peg.
- 7-Aminoclonazepam [extracellular space] <=> 7-Aminoclonazepam [cytosol]. 7-Aminoclonazepam transport, reversible, hypothetical reaction, no gene assigned.
- 7-Amino Nitrozepam [extracellular space] <=> 7-Amino Nitrozepam [cytosol]. 7-Amino Nitrozepam transport, reversible, hypothetical reaction, no gene assigned.
- Chloramphenicol [extracellular space] <=> Chloramphenicol [cytosol]. Chloramphenicol transport, reversible, hypothetical reaction, no gene assigned.
- Clonazepam [extracellular space] <=> Clonazepam [cytosol]. Clonazepam transport, reversible, hypothetical reaction, no gene assigned.
- Nitrosochloramphenicol [extracellular space] <=> Nitrosochloramphenicol [cytosol]. Nitrosochloramphenicol transport, reversible, hypothetical reaction, no gene assigned.
- Nitrazepam, Benzalin, Neozepam [extracellular space] <=> Nitrazepam, Benzalin, Neozepam [cytosol]. Nitrazepam transport, reversible, hypothetical reaction, no gene assigned.
- ATP [cytosol] + Cu2+ [extracellular space] + H2O [cytosol] => ADP [cytosol] + Cu2+ [cytosol] + H+ [cytosol] + phosphate [cytosol]. Copper transport via ABC system (EC 3.6.3.4), encoded by BCSJ1_RS07955 or BCSJ1_RS19180.
- ATP [cytosol] + Cu2+ [cytosol] + H2O [cytosol] => ADP [cytosol] + Cu2+ [extracellular space] + H+ [cytosol] + phosphate [cytosol]. Copper export via ATPase (EC 3.6.3, 3.6.3.4), encoded by BCSJ1_RS07955 or BCSJ1_RS19180.
- ATP [cytosol] + H2O [cytosol] + magnesium [extracellular space] => ADP [cytosol] + H+ [cytosol] + magnesium [cytosol] + phosphate [cytosol]. magnesium transport via ABC system (EC 3.6.3.2), no gene assigned.
- magnesium [cytosol] <=> magnesium [extracellular space]. magnesium transport in/out via permease (no H+), encoded by BCSJ1_RS12895 or BCSJ1_RS09640 or BCSJ1_RS20040.
- ATP [cytosol] + H2O [cytosol] + D-ribose [cytosol] => ADP [cytosol] + H+ [cytosol] + phosphate [cytosol] + D-ribose [extracellular space]. D-ribose transport out via ABC system, encoded by BCSJ1_RS03355 and BCSJ1_RS03345 and BCSJ1_RS03350 and BCSJ1_RS03360.
- ATP [cytosol] + H2O [cytosol] + D-ribose [extracellular space] => ADP [cytosol] + H+ [cytosol] + phosphate [cytosol] + D-ribose [cytosol]. D-ribose transport via ABC system (EC 3.6.3.17), encoded by BCSJ1_RS03355 and BCSJ1_RS03360 and BCSJ1_RS03350 and BCSJ1_RS03345.